One subsystem of KBase model GCF_000010665.1, a genome-scale metabolic model of Solidesulfovibrio magneticus RS-1: 5 reactions and 2 genes.
The model file names no subsystems; reactions are grouped by the subsystem or pathway that their identifiers have in BiGG, VMH, KEGG or MetaCyc, so a group may be only a fragment of its pathway.

1. L-Isoleucine:2-oxoglutarate aminotransferase, EC 2.6.1.42
   2-Oxoglutarate + L-Isoleucine ⇌ L-Glutamate + 3MOP  (cytosol)
   Genes: DMR_RS12095

2. L-Valine:2-oxoglutarate aminotransferase, EC 2.6.1.42, 2.6.1.6
   2-Oxoglutarate + L-Valine ⇌ L-Glutamate + 3-Methyl-2-oxobutanoate  (cytosol)
   Genes: DMR_RS12095

3. L-Leucine:2-oxoglutarate aminotransferase, EC 2.6.1.42, 2.6.1.6, 2.6.1.67
   2-Oxoglutarate + L-Leucine ⇌ L-Glutamate + 4MOP  (cytosol)
   Genes: DMR_RS12095

4. (S)-3-Hydroxyisobutyryl-CoA hydro-lyase, EC 4.2.1.17
   H2O + Methacrylyl-CoA ⇌ (S)-3-Hydroxyisobutyryl-CoA  (cytosol)
   Genes: DMR_RS05380

5. (2S,3S)-3-Hydroxy-2-methylbutanoyl-CoA hydro-liase, EC 4.2.1.17
   2-methyl-3-hydroxy-butyryl-CoA ⇌ H2O + Tiglyl-CoA  (cytosol)
   Genes: DMR_RS05380

Subsystem: Valine, leucine and isoleucine degradation